AGORA2 Escherichia coli P0304816 15: Arginine and proline metabolism
Organism: Escherichia coli P0304816 15
35 reactions and 29 genes.

- 5-Deoxyadenosine + H2O -> 5-deoxyribose + Adenine in the cytosol. 5-deoxyadenosine nuclosidase, no gene assigned.
- trans-Aconitate + S-Adenosyl-L-methionine -> E-3-carboxy-2-pentenedioate 6-methyl ester + S-Adenosyl-L-homocysteine in the cytosol. Trans-aconitate methyltransferase (EC 2.1.1.144), encoded by ECP030481615_RS08290. MetaNetX MNXR441.
- N(2)-acetyl-L-ornithine + 2-Oxoglutarate <-> 2-acetamido-5-oxopentanoate + L-glutamate in the cytosol. acetylornithine transaminase (EC 2.6.1.11), encoded by 1116191.3.4244_7.peg. MetaNetX MNXR30610.
- ATP + L-glutamate -> ADP + L-Glutamate 5-phosphate in the cytosol. glutamate 5-kinase (EC 2.7.2.11), encoded by 1116191.3.230.peg. MetaNetX MNXR32778.
- L-Glutamate 5-phosphate + H+ + NADPH <-> L-Glutamate 5-semialdehyde + NADP+ + phosphate in the cytosol. Glutamate-5-semialdehyde dehydrogenase, reversible (EC 1.2.1.41), encoded by 1116191.3.231.peg. MetaNetX MNXR2454.
- N(2)-acetyl-L-ornithine + L-glutamate <-> N-acetyl-L-glutamate(2-) + Ornithine in the cytosol. ornithine transacetylase (EC 2.3.1.35), encoded by 1116191.3.4243_17.peg. MetaNetX MNXR32051.
- N-acetyl-L-glutamate(2-) + ATP -> N-acetyl-L-gamma-glutamyl phosphate(3-) + ADP in the cytosol. acetylglutamate kinase (EC 2.7.2.8), encoded by ECP030481615_RS21555. MetaNetX MNXR382.
- S-Adenosyl-L-methionine + H+ -> S-Adenosylmethioninamine + CO2 in the cytosol. Adenosylmethionine Decarboxylase (EC 4.1.1.50), encoded by ECP030481615_RS00420. Rhea 15984; KEGG R00178; MetaNetX MNXR95455.
- Allophanate + H2O + 3 H+ -> 2 CO2 + 2 Ammonium in the cytosol. allophanate hydrolase (EC 3.5.1.54), encoded by ECP030481615_RS03635 and ECP030481615_RS03640. MetaNetX MNXR81667.
- 4-Guanidinobutanamide + H2O -> 4-Guanidinobutanoate + Ammonium in the cytosol. amidase (EC 3.5.1.4), encoded by ECP030481615_RS01040. MetaNetX MNXR81677.
- H2O + 2-Phenylacetamide -> Ammonium + phenylacetate in the cytosol. amidase (EC 3.5.1.4), encoded by ECP030481615_RS01040. MetaNetX MNXR81678.
- Acetamide + H2O -> Acetate + Ammonium in the cytosol. amidase (EC 3.5.1.4), encoded by ECP030481615_RS01040. MetaNetX MNXR81680.
- Acrylamide + H2O -> acrylate + Ammonium in the cytosol. amidase (EC 3.5.1.4), encoded by ECP030481615_RS01040. MetaNetX MNXR81681.
- L-arginine + H+ -> agmatinium(2+) + CO2 in the cytosol. arginine decarboxylase (EC 4.1.1.19), encoded by ECP030481615_RS22350 or ECP030481615_RS15995. MetaNetX MNXR778.
- agmatinium(2+) + H2O -> Putrescine + Urea in the cytosol. agmatinase (EC 3.5.3.11), encoded by ECP030481615_RS15985. MetaNetX MNXR558.
- 2-Oxoglutarate + Putrescine -> 4-Aminobutanal + L-glutamate in the cytosol. Putrescine Transaminase (EC 2.6.1.29), encoded by ECP030481615_RS16750. MetaNetX MNXR32288.
- L-arginine + Succinyl-CoA -> CoA + H+ + N2-Succinyl-L-arginine in the cytosol. Arginine succinyltransferase (EC 2.3.1.109), encoded by ECP030481615_RS09555. MetaNetX MNXR879.
- 2 H2O + 2 H+ + N2-Succinyl-L-arginine -> CO2 + 2 Ammonium + N2-Succinyl-L-ornithine in the cytosol. Succinylarginine dihydrolase (EC 2.6.1.69), encoded by ECP030481615_RS09545. MetaNetX MNXR84149.
- 2-Oxoglutarate + N2-Succinyl-L-ornithine -> L-glutamate + N2-Succinyl-L-glutamate 5-semialdehyde in the cytosol. Succinylornithine transaminase (EC 2.6.1.81), encoded by ECP030481615_RS09560. MetaNetX MNXR32423.
- H2O + NAD+ + N2-Succinyl-L-glutamate 5-semialdehyde -> 2 H+ + NADH + N2-Succinyl-L-glutamate in the cytosol. Succinylglutamic semialdehyde dehydrogenase (EC 1.2.1.71), encoded by ECP030481615_RS09550. MetaNetX MNXR4831.
- H2O + N2-Succinyl-L-glutamate -> L-glutamate + Succinate in the cytosol. Succinylglutamate desuccinylase (EC 3.5.1.96), encoded by ECP030481615_RS09540. MetaNetX MNXR32394.
- ATP + CO2 + Ammonium -> ADP + Carbamoyl phosphate + 2 H+ in the cytosol. Carbamate kinase, encoded by ECP030481615_RS01610 or ECP030481615_RS02840.
- 2-Oxoglutarate + erythro-4-hydroxy-L-glutamate(1-) -> 4-hydroxy-2-oxoglutarate(2-) + L-glutamate in the cytosol. L-Erythro-4-Hydroxyglutamate:2-Oxoglutarate Aminotransferase (EC 2.6.1.1), encoded by ECP030481615_RS04720. MetaNetX MNXR33771.
- 4-hydroxy-2-oxoglutarate(2-) <-> glyoxylate + Pyruvate in the cytosol. 2-dehydro-3-deoxy-phosphogluconate aldolase (EC 4.1.2.14), encoded by ECP030481615_RS10125 and ECP030481615_RS10125. MetaNetX MNXR1487.
- gamma-glutamyl-gamma-butyraldehyde + H2O + NADP+ <-> gamma-glutamyl-gamma aminobutyric acid + 2 H+ + NADPH in the cytosol. gamma-glutamyl-gamma aminobutyric acid dehydrogenase (EC 1.2.1.-), encoded by ECP030481615_RS07340. MetaNetX MNXR2598.
- gamma-glutamyl-gamma-butyraldehyde + H2O + NAD+ <-> gamma-glutamyl-gamma aminobutyric acid + 2 H+ + NADH in the cytosol. Gamma-glutamyl-gamma aminobutyric acid dehydrogenase, NAD (EC 1.2.1.-), encoded by ECP030481615_RS07340. MetaNetX MNXR85589.
- 5-Methylthioadenosine + H2O -> 5-Methylthio-D-ribose + Adenine in the cytosol. methylthioadenosine nucleosidase (EC 3.2.2.16), encoded by ECP030481615_RS00620 and ECP030481615_RS00620. MetaNetX MNXR3638.
- NADP+ + L-proline <-> 1-Pyrroline-5-carboxylate + 2 H+ + NADPH in the cytosol. L-ProlineNADP+ 5-oxidoreductase (EC 1.5.1.2), encoded by ECP030481615_RS01965. MetaNetX MNXR7299.
- NAD+ + L-proline -> 1-Pyrroline-5-carboxylate + 2 H+ + NADH in the cytosol. L-ProlineNAD+ 5-Oxidoreductase (EC 1.5.1.2, 1.5.99.8), encoded by ECP030481615_RS01965. Rhea 14108; KEGG R01248; MetaNetX MNXR102303.
- FAD + L-proline -> 1-Pyrroline-5-carboxylate + FADH2 + H+ in the cytosol. Proline Dehydrogenase (EC 1.5.-.-, 1.5.99.8), encoded by ECP030481615_RS05530. KEGG R10507; MetaNetX MNXR103187.
- trans-4-hydroxy-L-proline + FAD <-> L-1-Pyrroline-3-hydroxy-5-carboxylate + FADH2 + H+ in the cytosol. Proline dehydrogenase (trans-4-Hydroxy-L-proline) (EC 1.5.99.8), encoded by ECP030481615_RS05530. MetaNetX MNXR85051.
- Glutathionylspermidine + H2O -> Reduced glutathione + Spermidine in the cytosol. Glutathionylspermidine amidase (EC 3.5.1.78), encoded by ECP030481615_RS16330. MetaNetX MNXR2822.
- ATP + Reduced glutathione + Spermidine -> ADP + Glutathionylspermidine + H+ + phosphate in the cytosol. Glutathionylspermidine synthetase (EC 6.3.1.8), encoded by ECP030481615_RS16330. MetaNetX MNXR2823.
- Acetyl-CoA + Spermidine -> N(1)-acetylspermidinium(2+) + CoA + H+ in the cytosol. Spermidine acetyltransferase (EC 2.3.1.57), encoded by ECP030481615_RS08695. MetaNetX MNXR104491.
- Acetyl-CoA + Spermidine -> CoA + H+ + N(8)-acetylspermidinium(2+) in the cytosol. Spermidine acetyltransferase (N8) (EC 2.3.1.57, 2.6.1.29), encoded by ECP030481615_RS08695. MetaNetX MNXR104492.

Genes: ECP030481615_RS21555, ECP030481615_RS08290, 1116191.3.4244_7.peg, ECP030481615_RS00420, ECP030481615_RS15985, ECP030481615_RS03635, ECP030481615_RS03640, ECP030481615_RS01040, ECP030481615_RS22350, ECP030481615_RS15995, ECP030481615_RS09555, ECP030481615_RS01610, ECP030481615_RS02840, ECP030481615_RS10125, ECP030481615_RS04720, 1116191.3.231.peg, ECP030481615_RS07340, 1116191.3.230.peg, ECP030481615_RS16330, ECP030481615_RS00620, 1116191.3.4243_17.peg, ECP030481615_RS01965, ECP030481615_RS05530, ECP030481615_RS16750, ECP030481615_RS09545, ECP030481615_RS09540, ECP030481615_RS09550, ECP030481615_RS09560, ECP030481615_RS08695